Arthrobacter_sp__Leaf145_SEED_model (roschlec/phdproject): Aminobenzoate degradation
Organism: Arthrobacter sp. Leaf145
5 reactions and 4 genes.
The model file names no subsystems; reactions are grouped by the subsystem or pathway that their identifiers have in BiGG, VMH, KEGG or MetaCyc, so a group may be only a fragment of its pathway.

reaction | equation | compartment | EC | gene rule | PMID
4 aminobenzoate NADH oxygen oxidoreductase 1 hydroxylating decarboxylating | NADH + O2 + 2 H+ + ABEE <-> H2O + NAD + CO2 + p-Aminophenol | cytosol_0 | 1.14.13.27 | fig|1736274.4.peg.3708 | -
4 aminobenzoate NADPH oxygen oxidoreductase 1 hydroxylating decarboxylating | NADPH + O2 + 2 H+ + ABEE <-> H2O + NADP + CO2 + p-Aminophenol | cytosol_0 | 1.14.13.27 | fig|1736274.4.peg.3708 | -
Acylamide aminohydrolase | H2O + Benzamide -> NH3 + Benzoate | cytosol_0 | 3.5.1.4 | fig|1736274.4.peg.1455 or fig|1736274.4.peg.3706 | -
rxn03721 | H2O + DNTP <-> H+ + PNP + DETP | cytosol_0 | 3.1.8.1 | fig|1736274.4.peg.2249 | -
rxn03837 | H2O + Paraoxon <-> H+ + PNP + Diethylphosphoric acid | cytosol_0 | 3.1.8.1 | fig|1736274.4.peg.2249 | -

Genes: fig|1736274.4.peg.3708, fig|1736274.4.peg.1455, fig|1736274.4.peg.3706, fig|1736274.4.peg.2249